bin1 (pavan-kumar-s/community_modelling): adenosine nucleotides degradation I
Organism: an organism or community that the file does not name
31 reactions and 5 genes.

1. Adenosine 5'-monophosphate phosphohydrolase, EC 3.1.3.5
   H2O + AMP => Phosphate + Adenosine  (cytosol)
   Genes: NODE_2_169590_168832 or NODE_3_247322_248971

2. Adenosine ribohydrolase, EC 3.2.2.1
   H2O + Adenosine => Adenine + D-Ribose  (cytosol)
   Genes: NODE_5_163418_164320

3. Xanthosine ribohydrolase, EC 3.2.2.1
   H2O + Xanthosine <=> D-Ribose + XAN  (cytosol)
   Genes: NODE_5_163418_164320

4. N-D-ribosylpurine ribohydrolase, EC 3.2.2.1
   H2O + Nebularine <=> D-Ribose + Purine  (cytosol)
   Genes: NODE_5_163418_164320

5. N-D-ribosylpurine ribohydrolase, EC 3.2.2.1
   H2O + Nebularine <=> Purine + beta-D-Ribofuranose  (cytosol)
   Genes: NODE_5_163418_164320

6. Adenosine ribohydrolase, EC 3.2.2.1
   H2O + Adenosine <=> Adenine + beta-D-Ribofuranose  (cytosol)
   Genes: NODE_5_163418_164320

7. Guanosine ribohydrolase, EC 3.2.2.1
   H2O + Guanosine <=> Guanine + beta-D-Ribofuranose  (cytosol)
   Genes: NODE_5_163418_164320

8. Inosine ribohydrolase, EC 3.2.2.1
   H2O + Inosine <=> HYXN + beta-D-Ribofuranose  (cytosol)
   Genes: NODE_5_163418_164320

9. hypoxanthine:NAD+ oxidoreductase, EC 1.17.1.4, 1.1.1.204
   H2O + NAD + HYXN <=> H+ + NADH + XAN  (cytosol)
   Genes: NODE_1_1405343_1403088

10. xanthine:NAD+ oxidoreductase, EC 1.17.1.4, 1.1.1.204
   H2O + NAD + XAN <=> H+ + NADH + Urate  (cytosol)
   Genes: NODE_1_1405343_1403088

11. Xanthosine ribohydrolase, EC 3.2.2.1
   H2O + Xanthosine <=> XAN + beta-D-Ribofuranose  (cytosol)
   Genes: NODE_5_163418_164320

12. Cytidine-5'-monophosphate phosphohydrolase, EC 3.1.3.5
   H2O + CMP => Phosphate + Cytidine  (cytosol)
   Genes: NODE_2_169590_168832 or NODE_3_247322_248971

13. Uridine 5'-monophosphate phosphohydrolase, EC 3.1.3.5
   H2O + UMP => Phosphate + Uridine  (cytosol)
   Genes: NODE_2_169590_168832 or NODE_3_247322_248971

14. Inosine 5'-monophosphate phosphohydrolase, EC 3.1.3.5
   H2O + IMP => Phosphate + Inosine  (cytosol)
   Genes: NODE_2_169590_168832 or NODE_3_247322_248971

15. Inosine ribohydrolase, EC 3.2.2.1
   H2O + Inosine => D-Ribose + HYXN  (cytosol)
   Genes: NODE_5_163418_164320

16. IMP:NAD+ oxidoreductase, EC 1.1.1.205, 1.2.1.14
   H2O + NAD + IMP <=> H+ + NADH + XMP  (cytosol)
   Genes: NODE_17_77974_76529

17. Xanthosine 5'-phosphate phosphohydrolase, EC 3.1.3.5
   H2O + XMP => Phosphate + Xanthosine  (cytosol)
   Genes: NODE_2_169590_168832 or NODE_3_247322_248971

18. Guanosine 5'-monophosphate phosphohydrolase, EC 3.1.3.5
   H2O + GMP => Phosphate + Guanosine  (cytosol)
   Genes: NODE_2_169590_168832 or NODE_3_247322_248971

19. Guanosine ribohydrolase, EC 3.2.2.1
   H2O + Guanosine => D-Ribose + Guanine  (cytosol)
   Genes: NODE_5_163418_164320

20. Thymidylate 5'-phosphohydrolase, EC 3.1.3.5
   H2O + dTMP => Phosphate + Thymidine  (cytosol)
   Genes: NODE_2_169590_168832 or NODE_3_247322_248971

21. 2'-Deoxycytidine 5'-monophosphate phosphohydrolase, EC 3.1.3.5
   H2O + dCMP => Phosphate + Deoxycytidine  (cytosol)
   Genes: NODE_2_169590_168832 or NODE_3_247322_248971

22. 2'-Deoxyguanosine 5'-monophosphate phosphohydrolase, EC 3.1.3.5
   H2O + dGMP => Phosphate + Deoxyguanosine  (cytosol)
   Genes: NODE_2_169590_168832 or NODE_3_247322_248971

23. 2'-Deoxyadenosine 5'-monophosphate phosphohydrolase, EC 3.1.3.5
   H2O + dAMP => Phosphate + Deoxyadenosine  (cytosol)
   Genes: NODE_2_169590_168832 or NODE_3_247322_248971

24. 2'-Deoxyuridine 5'-monophosphate phosphohydrolase, EC 3.1.3.5
   H2O + dUMP => Phosphate + Deoxyuridine  (cytosol)
   Genes: NODE_2_169590_168832 or NODE_3_247322_248971

25. Nicotinamide ribonucleotide phosphohydrolase, EC 3.1.3.5
   H2O + Nicotinamide ribonucleotide => Phosphate + N-Ribosylnicotinamide  (cytosol)
   Genes: NODE_2_169590_168832 or NODE_3_247322_248971

26. N-Ribosylnicotinamide ribohydrolase, EC 3.2.2.1
   H2O + N-Ribosylnicotinamide => H+ + Nicotinamide + D-Ribose  (cytosol)
   Genes: NODE_5_163418_164320

27. N-ribosylnicotinamide ribohydrolase, EC 3.2.2.1
   H2O + N-Ribosylnicotinamide => H+ + Nicotinamide + beta-D-Ribofuranose  (cytosol)
   Genes: NODE_5_163418_164320

28. Nicotinate D-ribonucleotide phosphohydrolase, EC 3.1.3.5
   H2O + Nicotinate ribonucleotide => Phosphate + Nicotinate D-ribonucleoside  (cytosol)
   Genes: NODE_2_169590_168832 or NODE_3_247322_248971

29. 5'-ribonucleotide phosphohydrolase, EC 3.1.3.5
   H2O + 5'-Ribonucleotide => Phosphate + H+ + Ribonucleoside  (cytosol)
   Genes: NODE_2_169590_168832 or NODE_3_247322_248971

30. 5'-nucleotidase (dIMP), EC 3.1.3.5
   H2O + dIMP => Phosphate + Deoxyinosine  (cytosol)
   Genes: NODE_2_169590_168832 or NODE_3_247322_248971

31. 6-thioinosine 5'-monophosphate:NAD+ oxidoreductase, EC 1.1.1.205, 1.2.1.14
   H2O + NAD + 6-Thioinosine 5'-monophosphate <=> H+ + NADH + 6-Thioxanthine 5'-monophosphate  (cytosol)
   Genes: NODE_17_77974_76529

Genes: NODE_2_169590_168832, NODE_3_247322_248971, NODE_17_77974_76529, NODE_5_163418_164320, NODE_1_1405343_1403088